One subsystem of Lactobacillus plantarum strain Nizo3893 (Tjmoutinho/Lactobacillus), a genome-scale metabolic model of Lactiplantibacillus plantarum: 15 reactions and 22 genes.
The model file names no subsystems; reactions are grouped by the subsystem or pathway that their identifiers have in BiGG, VMH, KEGG or MetaCyc, so a group may be only a fragment of its pathway.

- H2O + NADP + 4-Oxobutanoate → NADPH + Succinate + 2 H+ in the cytosol. Succinate-semialdehyde:NADP+ oxidoreductase (EC 1.2.1.16, 1.2.1.79), encoded by 1590_._224_._peg_._2199.
- H2O + N-Acetyl-L-aspartate ⇌ Acetate + L-Aspartate in the cytosol. N-Acetyl-L-aspartate amidohydrolase (EC 3.5.1.15), encoded by 1590_._224_._peg_._2496 or 1590_._224_._peg_._833.
- H2O + O2 + L-Aspartate → NH3 + H2O2 + Oxaloacetate in the cytosol. L-Aspartic acid:oxygen oxidoreductase (deaminating) (EC 1.4.3.16, 1.4.3.2), encoded by 1590_._224_._peg_._2769.
- 2-Oxoglutarate + L-Aspartate ⇌ L-Glutamate + Oxaloacetate in the cytosol. L-Aspartate:2-oxoglutarate aminotransferase (EC 2.6.1.1), encoded by 1590_._224_._peg_._1370 or 1590_._224_._peg_._2181 or 1590_._224_._peg_._2317 or 1590_._224_._peg_._2319 or 1590_._224_._peg_._2809 or 1590_._224_._peg_._3071 or 1590_._224_._peg_._3072.
- ATP + NH3 + L-Glutamate → ADP + Phosphate + L-Glutamine + H+ in the cytosol. L-Glutamate:ammonia ligase (ADP-forming) (EC 6.3.1.2), encoded by 1590_._224_._peg_._1229.
- H2O + ATP + L-Aspartate + L-Glutamine → PPi + AMP + L-Glutamate + 2 H+ + L-Asparagine in the cytosol. L-aspartate:L-glutamine amido-ligase (AMP-forming) (EC 6.3.5.4), encoded by 1590_._224_._peg_._1766 or 1590_._224_._peg_._929.
- H2O + NADP + L-Glutamate ⇌ NADPH + NH3 + 2-Oxoglutarate + H+ in the cytosol. L-Glutamate:NADP+ oxidoreductase (deaminating) (EC 1.4.1.3, 1.4.1.4), encoded by 1590_._224_._peg_._338.
- L-Glutamate + H+ → CO2 + GABA in the cytosol. L-glutamate 1-carboxy-lyase (4-aminobutanoate-forming) (EC 4.1.1.15), encoded by 1590_._224_._peg_._1470.
- H2O + L-Asparagine → NH3 + L-Aspartate in the cytosol. L-Asparagine amidohydrolase (EC 3.5.1.1, 3.5.1.38), encoded by 1590_._224_._peg_._3027.
- ATP + NH3 + L-Aspartate → PPi + AMP + 2 H+ + L-Asparagine in the cytosol. L-Aspartate:ammonia ligase (AMP-forming) (EC 6.3.1.1, 6.3.5.4), encoded by 1590_._224_._peg_._909.
- ATP + L-Aspartate + Citrulline ⇌ PPi + AMP + 2 H+ + L-Argininosuccinate in the cytosol. L-Citrulline:L-aspartate ligase (AMP-forming) (EC 6.3.4.5), encoded by 1590_._224_._peg_._2897.
- L-Argininosuccinate ⇌ L-Arginine + Fumarate in the cytosol. 2-(Nomega-L-arginino)succinate arginine-lyase (fumarate-forming) (EC 4.3.2.1), encoded by 1590_._224_._peg_._2896.
- L-Aspartate ⇌ NH3 + Fumarate in the cytosol. L-Aspartate ammonia-lyase (EC 3.5.1.38, 4.3.1.1), encoded by 1590_._224_._peg_._1520.
- H2O + NAD + 4-Oxobutanoate → NADH + Succinate + 2 H+ in the cytosol. Succinate-semialdehyde:NAD+ oxidoreductase (EC 1.2.1.16, 1.2.1.24), encoded by 1590_._224_._peg_._2199.
- H2O + 2 ATP + CO2 + NH3 ⇌ 2 ADP + Phosphate + 3 H+ + Carbamoylphosphate in the cytosol. Carbon-dioxide:ammonia ligase (ADP-forming,carbamate-phosphorylating) (EC 6.3.4.16, 6.3.4.16-), encoded by 1590_._224_._peg_._503.

Subsystem: Alanine, aspartate and glutamate metabolism